KBase model GCF_000019665.1: Pentose phosphate pathway
Organism: Methylacidiphilum infernorum V4
12 reactions and 13 genes.
The model file names no subsystems; reactions are grouped by the subsystem or pathway that their identifiers have in BiGG, VMH, KEGG or MetaCyc, so a group may be only a fragment of its pathway.

1. ATP:D-ribose 5-phosphotransferase (rxn00772_c0), EC 2.7.1.15
   ATP + D-Ribose <=> ADP + H+ + ribose-5-phosphate  (cytosol)
   Genes: MINF_RS04830

2. D-ribose-5-phosphate aldose-ketose-isomerase (rxn00777_c0), EC 5.3.1.6
   ribose-5-phosphate <=> D-Ribulose5-phosphate  (cytosol)
   Genes: MINF_RS00880

3. D-Ribulose-5-phosphate 3-epimerase (rxn01116_c0), EC 5.1.3.1
   D-Ribulose5-phosphate <=> D-Xylulose5-phosphate  (cytosol)
   Genes: MINF_RS08140 and MINF_RS02670

4. D-Xylulose 5-phosphate D-glyceraldehyde-3-phosphate-lyase (adding phosphate; acetyl-phosphate-forming) (rxn01187_c0), EC 4.1.2.22, 4.1.2.9
   Phosphate + D-Xylulose5-phosphate => H2O + Glyceraldehyde3-phosphate + Acetylphosphate  (cytosol)
   Genes: MINF_RS04045

5. sedoheptulose-7-phosphate:D-glyceraldehyde-3-phosphate glyceronetransferase (rxn01333_c0), EC 2.2.1.2
   Glyceraldehyde3-phosphate + Sedoheptulose7-phosphate <=> D-fructose-6-phosphate + D-Erythrose4-phosphate  (cytosol)
   Genes: MINF_RS04990

6. 2-deoxy-D-ribose-5-phosphate acetaldehyde-lyase (D-glyceraldehyde-3-phosphate-forming) (rxn00784_c0), EC 4.1.2.4
   deoxyribose-5-phosphate <=> Acetaldehyde + Glyceraldehyde3-phosphate  (cytosol)
   Genes: MINF_RS08185

7. Sedoheptulose-7-phosphate:D-glyceraldehyde-3-phosphate glycolaldehyde transferase (rxn01200_c0), EC 2.2.1.1
   Glyceraldehyde3-phosphate + Sedoheptulose7-phosphate <=> ribose-5-phosphate + D-Xylulose5-phosphate  (cytosol)
   Genes: MINF_RS05625

8. ATP:D-ribose-5-phosphate diphosphotransferase (rxn00770_c0), EC 2.7.6.1
   ATP + ribose-5-phosphate <=> AMP + H+ + PRPP  (cytosol)
   Genes: MINF_RS02950

9. Deoxyribokinase (rxn01987_c0), EC 2.7.1.15
   ADP + H+ + deoxyribose-5-phosphate <=> ATP + Thyminose  (cytosol)
   Genes: MINF_RS04830

10. beta-D-Glucose-6-phosphate:NADP+ 1-oxoreductase (rxn01975_c0), EC 1.1.1.49
   NADP + beta-D-Glucose 6-phosphate <=> NADPH + H+ + 6-phospho-D-glucono-1-5-lactone  (cytosol)
   Genes: MINF_RS06625 and MINF_RS01170

11. 6-Phospho-D-glucono-1,5-lactone lactonohydrolase (rxn01476_c0), EC 3.1.1.31
   H2O + 6-phospho-D-glucono-1-5-lactone => H+ + 6-Phospho-D-gluconate  (cytosol)
   Genes: MINF_RS06610

12. 6-Phospho-D-gluconate:NADP+ 2-oxidoreductase (decarboxylating) (rxn01115_c0), EC 1.1.1.351, 1.1.1.44
   NADP + 6-Phospho-D-gluconate => NADPH + CO2 + D-Ribulose5-phosphate  (cytosol)
   Genes: MINF_RS00885